# Tyrosine metabolism - Synechococcus sp. KORDI-52
KEGG pathway synd00350
Organism: Synechococcus sp. KORDI-52 (Prokaryotes > Bacteria > Cyanobacteriota > Synechococcus)
Genes are placed on KEGG's reference pathway by orthology. The organism may not use every step.
Class: Metabolism > Amino acid metabolism

## Reactions
L-Tyrosine <=> 3-(4-Hydroxyphenyl)pyruvate. L-Tyrosine + 2-Oxoglutarate <=> 3-(4-Hydroxyphenyl)pyruvate + L-Glutamate (R00734, EC 2.6.1.1, 2.6.1.9). Catalysed by aspartate aminotransferase: KR52_10080; histidinol-phosphate aminotransferase: KR52_03820.
3-(4-Hydroxyphenyl)pyruvate <=> 2-Hydroxy-3-(4-hydroxyphenyl)propenoate (R03342, EC 5.3.2.1). Catalysed by phenylpyruvate tautomerase: KR52_11595.
